Reactions with no subsystem in an organism or community that the file does not name (part 2 of 4)
Subsystem of Model Exported from COBRA Toolbox (francescodc87/Multi-omics-study-of-Planobispora-rosea), a genome-scale metabolic model of an organism or community that the file does not name. It holds 404 reactions and 122 genes.

- H+ + NADH + trans-non-2-enoyl-[acyl-carrier protein] -> NAD+ + Nonanoyl-ACP (n-C9:0ACP) in the cytoplasm. enoyl-[acyl-carrier-protein] reductase (NADH) (n-C9:0) (EC 1.3.1.9), encoded by COBRAProtein258 [EV45_RS21800].
- H+ + Malonyl-[acyl-carrier protein] + Nonanoyl-ACP (n-C9:0ACP) -> 3-Oxoundecanoyl-[acyl-carrier protein] + acyl carrier protein + CO2 in the cytoplasm. 3-oxoacyl-[acyl-carrier-protein] synthase (n-C11:0) (EC 2.3.1.41), encoded by COBRAProtein1203 [EV45_RS27010] or COBRAProtein1203 [EV45_RS27010] or COBRAProtein1203 [EV45_RS27010].
- 3-Oxoundecanoyl-[acyl-carrier protein] + H+ + NADPH <-> (R)-3-Hydroxyundecanoyl-[acyl-carrier protein] + NADP+ in the cytoplasm. 3-oxoacyl-[acyl-carrier-protein] reductase (n-C11:0) (EC 1.1.1.100), encoded by COBRAProtein253 [EV45_RS21805] or COBRAProtein251 [EV45_RS17215] or COBRAProtein255 [EV45_RS18765] or COBRAProtein255 [EV45_RS18765] or COBRAProtein254 [EV45_RS01065] or COBRAProtein256 [EV45_RS28765] or COBRAProtein256 [EV45_RS28765] or COBRAProtein256 [EV45_RS28765].
- (R)-3-Hydroxyundecanoyl-[acyl-carrier protein] -> H2O + trans-undec-2-enoyl-[acyl-carrier protein] in the cytoplasm. 3-hydroxyacyl-[acyl-carrier-protein] dehydratase (n-C11:0) (EC 4.2.1.58), no gene assigned.
- H+ + NADH + trans-undec-2-enoyl-[acyl-carrier protein] -> NAD+ + Undecanoyl-ACP (n-C11:0ACP) in the cytoplasm. enoyl-[acyl-carrier-protein] reductase (NADH) (n-C11:0) (EC 1.3.1.9), encoded by COBRAProtein258 [EV45_RS21800].
- H+ + Malonyl-[acyl-carrier protein] + Undecanoyl-ACP (n-C11:0ACP) -> 3-Oxotridecanoyl-[acyl-carrier protein] + acyl carrier protein + CO2 in the cytoplasm. 3-oxoacyl-[acyl-carrier-protein] synthase (n-C13:0) (EC 2.3.1.41), encoded by COBRAProtein1203 [EV45_RS27010] or COBRAProtein1203 [EV45_RS27010] or COBRAProtein1203 [EV45_RS27010].
- 3-Oxotridecanoyl-[acyl-carrier protein] + H+ + NADPH <-> (R)-3-Hydroxytridecanoyl-[acyl-carrier protein] + NADP+ in the cytoplasm. 3-oxoacyl-[acyl-carrier-protein] reductase (n-C13:0) (EC 1.1.1.100), encoded by COBRAProtein253 [EV45_RS21805] or COBRAProtein251 [EV45_RS17215] or COBRAProtein255 [EV45_RS18765] or COBRAProtein255 [EV45_RS18765] or COBRAProtein254 [EV45_RS01065] or COBRAProtein256 [EV45_RS28765] or COBRAProtein256 [EV45_RS28765] or COBRAProtein256 [EV45_RS28765].
- (R)-3-Hydroxytridecanoyl-[acyl-carrier protein] -> H2O + trans-tridec-2-enoyl-[acyl-carrier protein] in the cytoplasm. 3-hydroxyacyl-[acyl-carrier-protein] dehydratase (n-C13:0) (EC 4.2.1.58), no gene assigned.
- H+ + NADH + trans-tridec-2-enoyl-[acyl-carrier protein] -> NAD+ + Tridecanoyl-ACP (n-C13:0ACP) in the cytoplasm. enoyl-[acyl-carrier-protein] reductase (NADH) (n-C13:0) (EC 1.3.1.9), encoded by COBRAProtein258 [EV45_RS21800].
- H+ + Malonyl-[acyl-carrier protein] + Tridecanoyl-ACP (n-C13:0ACP) -> 3-Oxopentadecanoyl-[acyl-carrier protein] + acyl carrier protein + CO2 in the cytoplasm. 3-oxoacyl-[acyl-carrier-protein] synthase (n-C15:0) (EC 2.3.1.41), encoded by COBRAProtein1203 [EV45_RS27010] or COBRAProtein1203 [EV45_RS27010] or COBRAProtein1203 [EV45_RS27010].
- 3-Oxopentadecanoyl-[acyl-carrier protein] + H+ + NADPH <-> (R)-3-Hydroxypentadecanoyl-[acyl-carrier protein] + NADP+ in the cytoplasm. 3-oxoacyl-[acyl-carrier-protein] reductase (n-C15:0) (EC 1.1.1.100), encoded by COBRAProtein253 [EV45_RS21805] or COBRAProtein251 [EV45_RS17215] or COBRAProtein255 [EV45_RS18765] or COBRAProtein255 [EV45_RS18765] or COBRAProtein254 [EV45_RS01065] or COBRAProtein256 [EV45_RS28765] or COBRAProtein256 [EV45_RS28765] or COBRAProtein256 [EV45_RS28765].
- (R)-3-Hydroxypentadecanoyl-[acyl-carrier protein] -> H2O + trans-pentadec-2-enoyl-[acyl-carrier protein] in the cytoplasm. 3-hydroxyacyl-[acyl-carrier-protein] dehydratase (n-C15:0) (EC 4.2.1.58), no gene assigned.
- H+ + NADH + trans-pentadec-2-enoyl-[acyl-carrier protein] -> NAD+ + Pentadecanoyl-ACP (n-C15:0ACP) in the cytoplasm. enoyl-[acyl-carrier-protein] reductase (NADH) (n-C15:0) (EC 1.3.1.9), encoded by COBRAProtein258 [EV45_RS21800].
- H+ + Malonyl-[acyl-carrier protein] + Pentadecanoyl-ACP (n-C15:0ACP) -> 3-Oxoheptadecanoyl-[acyl-carrier protein] + acyl carrier protein + CO2 in the cytoplasm. 3-oxoacyl-[acyl-carrier-protein] synthase (n-C17:0) (EC 2.3.1.41), encoded by COBRAProtein1203 [EV45_RS27010] or COBRAProtein1203 [EV45_RS27010] or COBRAProtein1203 [EV45_RS27010].
- 3-Oxoheptadecanoyl-[acyl-carrier protein] + H+ + NADPH <-> (R)-3-Hydroxyheptadecanoyl-[acyl-carrier protein] + NADP+ in the cytoplasm. 3-oxoacyl-[acyl-carrier-protein] reductase (n-C17:0) (EC 1.1.1.100), encoded by COBRAProtein253 [EV45_RS21805] or COBRAProtein251 [EV45_RS17215] or COBRAProtein255 [EV45_RS18765] or COBRAProtein255 [EV45_RS18765] or COBRAProtein254 [EV45_RS01065] or COBRAProtein256 [EV45_RS28765] or COBRAProtein256 [EV45_RS28765] or COBRAProtein256 [EV45_RS28765].
- (R)-3-Hydroxyheptadecanoyl-[acyl-carrier protein] -> H2O + trans-heptadec-2-enoyl-[acyl-carrier protein] in the cytoplasm. 3-hydroxyacyl-[acyl-carrier-protein] dehydratase (n-C17:0) (EC 4.2.1.58), no gene assigned.
- H+ + NADH + trans-heptadec-2-enoyl-[acyl-carrier protein] -> Heptadecanoyl-ACP (n-C17:0ACP) + NAD+ in the cytoplasm. enoyl-[acyl-carrier-protein] reductase (NADH) (n-C17:0) (EC 1.3.1.9), encoded by COBRAProtein258 [EV45_RS21800].
- H+ + Heptadecanoyl-ACP (n-C17:0ACP) + Phosphate -> acyl carrier protein + heptadecanoyl-phosphate (n-C17:0) in the cytoplasm. acyl-(acyl carrier protein):phosphate acyltransferase (C17:0), no gene assigned.
- Glycerol 3-phosphate + heptadecanoyl-phosphate (n-C17:0) -> 1-heptadecanoyl-sn-glycerol 3-phosphate + H+ + Phosphate in the cytoplasm. acyl-phosphate:glycerol-3-phosphate acyltransferase (C17:0), no gene assigned.
- 1-heptadecanoyl-sn-glycerol 3-phosphate + Heptadecanoyl-ACP (n-C17:0ACP) -> acyl carrier protein + 1,2-diheptadecanoyl-sn-glycerol 3-phosphate in the cytoplasm. 1-heptadecanoyl-sn-glycerol 3-phosphate O-acyltransferase (n-C17:0) (EC 2.3.1.51), encoded by COBRAProtein523 [EV45_RS01645] or COBRAProtein524 [EV45_RS14180] or COBRAProtein526 [EV45_RS12655] or COBRAProtein526 [EV45_RS12655] or COBRAProtein527 [EV45_RS18590] or COBRAProtein526 [EV45_RS12655].
- CTP + H+ + 1,2-diheptadecanoyl-sn-glycerol 3-phosphate -> CDP-1,2-diheptadecanoylglycerol + Diphosphate in the cytoplasm. CDP-diacylglycerol synthetase (n-C17:0) (EC 2.7.7.41), encoded by COBRAProtein532 [EV45_RS07805].
- CDP-1,2-diheptadecanoylglycerol + Phosphatidylglycerol (diheptadecanoyl, n-C17:0) -> cardiolipin (tetraheptadecanoyl, n-C17:0) + CMP + H+ in the cytoplasm. cardiolipin synthase II (n-C17:0) (EC 2.7.8.5), encoded by COBRAProtein531 [EV45_RS18320].
- 2 Phosphatidylglycerol (diheptadecanoyl, n-C17:0) <-> cardiolipin (tetraheptadecanoyl, n-C17:0) + Glycerol in the cytoplasm. cardiolipin synthase (n-C17:0), encoded by COBRAProtein530 [SCO7081_ESSENTIAL].
- 2 Phosphatidylglycerol (ditetradec-7-enoyl, n-C14:1) <-> cardiolipin (tetratetradec-7-enoyl, n-C14:1) + Glycerol in the cytoplasm. cardiolipin synthase (n-C14:1), encoded by COBRAProtein530 [SCO7081_ESSENTIAL].
- 2 Phosphatidylglycerol (dipentadecanoyl, n-C15:0) <-> cardiolipin (tetrapentadecanoyl, n-C15:0) + Glycerol in the cytoplasm. cardiolipin synthase (n-C15:0), encoded by COBRAProtein530 [SCO7081_ESSENTIAL].
- 2 Phosphatidylglycerol (diante-isopentadecanoyl, ante-iso-C15:0) <-> cardiolipin (ante-isotetrapentadecanoyl, ante-iso-C15:0) + Glycerol in the cytoplasm. cardiolipin synthase (ante-iso-C15:0), encoded by COBRAProtein530 [SCO7081_ESSENTIAL].
- 2 Phosphatidylglycerol (diante-isoheptadecanoyl, ante-iso-C17:0) <-> cardiolipin (ante-isotetraheptadecanoyl, ante-iso-C17:0) + Glycerol in the cytoplasm. cardiolipin synthase (ante-iso-C17:0), encoded by COBRAProtein530 [SCO7081_ESSENTIAL].
- 2 Phosphatidylglycerol (diisotetradecanoyl, iso-C14:0) <-> cardiolipin (isotetratetradecanoyl, iso-C14:0) + Glycerol in the cytoplasm. cardiolipin synthase (iso-C14:0), encoded by COBRAProtein530 [SCO7081_ESSENTIAL].
- 2 Phosphatidylglycerol (diisopentadecanoyl, iso-C15:0) <-> cardiolipin (isotetrapentadecanoyl, iso-C15:0) + Glycerol in the cytoplasm. cardiolipin synthase (iso-C15:0), encoded by COBRAProtein530 [SCO7081_ESSENTIAL].
- 2 Phosphatidylglycerol (diisohexadecanoyl, iso-C16:0) <-> cardiolipin (isotetrahexadecanoyl, iso-C16:0) + Glycerol in the cytoplasm. cardiolipin synthase (iso-C16:0), encoded by COBRAProtein530 [SCO7081_ESSENTIAL].
- 2 Phosphatidylglycerol (diisoheptadecanoyl, iso-C17:0) <-> cardiolipin (isotetraheptadecanoyl, iso-C17:0) + Glycerol in the cytoplasm. cardiolipin synthase (iso-C17:0), encoded by COBRAProtein530 [SCO7081_ESSENTIAL].
- 2 Phosphatidylglycerol (diisooctadecanoyl, iso-C18:0) <-> cardiolipin (isotetraoctadecanoyl, iso-C18:0) + Glycerol in the cytoplasm. cardiolipin synthase (iso-C18:0), encoded by COBRAProtein530 [SCO7081_ESSENTIAL].
- CDP-1,2-diheptadecanoylglycerol + Glycerol 3-phosphate -> CMP + H+ + Phosphatidylglycerophosphate (diheptadecanoyl, n-C17:0) in the cytoplasm. Phosphatidylglycerol synthase (n-C17:0) (EC 2.7.8.5), encoded by COBRAProtein540 [EV45_RS09030].
- CDP-1,2-diheptadecanoylglycerol + myo-Inositol -> CMP + H+ + phosphatidylinositol (diheptadecanoyl, n-C17:0) in the cytoplasm. Phosphatidylinositol synthase (n-C17:0), encoded by COBRAProtein541 [EV45_RS22935].
- CDP-1,2-diheptadecanoylglycerol + L-Serine -> CMP + H+ + phosphatidylserine (diheptadecanoyl, n-C17:0) in the cytoplasm. Phosphatidylserine syntase (n-C17:0) (EC 2.7.8.8), encoded by COBRAProtein543 [EV45_RS22560].
- H+ + phosphatidylserine (diheptadecanoyl, n-C17:0) -> CO2 + phosphatidylethanolamine (diheptadecanoyl, n-C17:0) in the cytoplasm. Phosphatidylserine decarboxylase (n-C17:0) (EC 4.1.1.65), encoded by COBRAProtein542 [EV45_RS22565].
- H2O + 1,2-diheptadecanoyl-sn-glycerol 3-phosphate -> 1,2-Diacyl-sn-glycerol (diheptadecanoyl, n-C17:0) + Phosphate in the cytoplasm. Phosphatidate phosphatase (n-C17:0) (EC 3.1.3.4), no gene assigned.
- 1,2-Diacyl-sn-glycerol (diheptadecanoyl, n-C17:0) + Heptadecanoyl-ACP (n-C17:0ACP) -> acyl carrier protein + Triacylglycerol (triheptadecanoyl, n-C17:0) in the cytoplasm. Triacylglycerol synthase (n-C17:0) (EC 2.3.1.20), no gene assigned.
- H2O + heptadecanoyl-phosphate (n-C17:0) -> 2 H+ + heptadecanoate (n-C17:0) + Phosphate in the cytoplasm. acylphosphatase (C17:0) (EC 3.6.1.7), encoded by COBRAProtein529 [EV45_RS30670].
- H+ + NADPH + trans-heptadec-2-enoyl-[acyl-carrier protein] -> Heptadecanoyl-ACP (n-C17:0ACP) + NADP+ in the cytoplasm. enoyl-[acyl-carrier-protein] reductase (NADPH) (n-C17:0) (EC 1.3.1.10), encoded by COBRAProtein258 [EV45_RS21800].
- H+ + Phosphate + Pentadecanoyl-ACP (n-C15:0ACP) -> acyl carrier protein + Pentadecanoyl-phosphate (n-C15:0) in the cytoplasm. acyl-(acyl carrier protein):phosphate acyltransferase (C15:0), no gene assigned.
- Glycerol 3-phosphate + Pentadecanoyl-phosphate (n-C15:0) -> 1-pentadecanoyl-sn-glycerol 3-phosphate + H+ + Phosphate in the cytoplasm. acyl-phosphate:glycerol-3-phosphate acyltransferase (C15:0), no gene assigned.
- 1-pentadecanoyl-sn-glycerol 3-phosphate + Pentadecanoyl-ACP (n-C15:0ACP) -> acyl carrier protein + 1,2-dipentadecanoyl-sn-glycerol 3-phosphate in the cytoplasm. 1-pentadecanoyl-sn-glycerol 3-phosphate O-acyltransferase (n-C15:0) (EC 2.3.1.51), encoded by COBRAProtein523 [EV45_RS01645] or COBRAProtein524 [EV45_RS14180] or COBRAProtein526 [EV45_RS12655] or COBRAProtein526 [EV45_RS12655] or COBRAProtein527 [EV45_RS18590] or COBRAProtein526 [EV45_RS12655].
- CTP + H+ + 1,2-dipentadecanoyl-sn-glycerol 3-phosphate -> CDP-1,2-dipentadecanoylglycerol + Diphosphate in the cytoplasm. CDP-diacylglycerol synthetase (n-C15:0) (EC 2.7.7.41), encoded by COBRAProtein532 [EV45_RS07805].
- CDP-1,2-dipentadecanoylglycerol + Phosphatidylglycerol (dipentadecanoyl, n-C15:0) -> cardiolipin (tetrapentadecanoyl, n-C15:0) + CMP + H+ in the cytoplasm. cardiolipin synthase II (n-C15:0) (EC 2.7.8.5), encoded by COBRAProtein531 [EV45_RS18320].
- CDP-1,2-dipentadecanoylglycerol + Glycerol 3-phosphate -> CMP + H+ + Phosphatidylglycerophosphate (dipentadecanoyl, n-C15:0) in the cytoplasm. Phosphatidylglycerol synthase (n-C15:0) (EC 2.7.8.5), encoded by COBRAProtein540 [EV45_RS09030].
- CDP-1,2-dipentadecanoylglycerol + myo-Inositol -> CMP + H+ + phosphatidylinositol (dipentadecanoyl, n-C15:0) in the cytoplasm. Phosphatidylinositol synthase (n-C15:0), encoded by COBRAProtein541 [EV45_RS22935].
- CDP-1,2-dipentadecanoylglycerol + L-Serine -> CMP + H+ + phosphatidylserine (dipentadecanoyl, n-C15:0) in the cytoplasm. Phosphatidylserine syntase (n-C15:0) (EC 2.7.8.8), encoded by COBRAProtein543 [EV45_RS22560].
- H+ + phosphatidylserine (dipentadecanoyl, n-C15:0) -> CO2 + phosphatidylethanolamine (dipentadecanoyl, n-C15:0) in the cytoplasm. Phosphatidylserine decarboxylase (n-C15:0) (EC 4.1.1.65), encoded by COBRAProtein542 [EV45_RS22565].
- H2O + 1,2-dipentadecanoyl-sn-glycerol 3-phosphate -> 1,2-Diacyl-sn-glycerol (dipentadecanoyl, n-C15:0) + Phosphate in the cytoplasm. Phosphatidate phosphatase (n-C15:0) (EC 3.1.3.4), no gene assigned.
- 1,2-Diacyl-sn-glycerol (dipentadecanoyl, n-C15:0) + Pentadecanoyl-ACP (n-C15:0ACP) -> acyl carrier protein + Triacylglycerol (tripentadecanoyl, n-C15:0) in the cytoplasm. Triacylglycerol synthase (n-C15:0) (EC 2.3.1.20), no gene assigned.
- H2O + Pentadecanoyl-phosphate (n-C15:0) -> 2 H+ + Phosphate + Pentadecanoate (n-C15:0) in the cytoplasm. acylphosphatase (C15:0) (EC 3.6.1.7), encoded by COBRAProtein529 [EV45_RS30670].
- H+ + NADPH + trans-pentadec-2-enoyl-[acyl-carrier protein] -> NADP+ + Pentadecanoyl-ACP (n-C15:0ACP) in the cytoplasm. enoyl-[acyl-carrier-protein] reductase (NADPH) (n-C15:0) (EC 1.3.1.10), encoded by COBRAProtein258 [EV45_RS21800].
- H+ + NADPH + trans-tridec-2-enoyl-[acyl-carrier protein] -> NADP+ + Tridecanoyl-ACP (n-C13:0ACP) in the cytoplasm. enoyl-[acyl-carrier-protein] reductase (NADPH) (n-C13:0) (EC 1.3.1.10), encoded by COBRAProtein258 [EV45_RS21800].
- H+ + NADPH + trans-undec-2-enoyl-[acyl-carrier protein] -> NADP+ + Undecanoyl-ACP (n-C11:0ACP) in the cytoplasm. enoyl-[acyl-carrier-protein] reductase (NADPH) (n-C11:0) (EC 1.3.1.10), encoded by COBRAProtein258 [EV45_RS21800].
- H+ + NADPH + trans-non-2-enoyl-[acyl-carrier protein] -> NADP+ + Nonanoyl-ACP (n-C9:0ACP) in the cytoplasm. enoyl-[acyl-carrier-protein] reductase (NADPH) (n-C9:0) (EC 1.3.1.10), encoded by COBRAProtein258 [EV45_RS21800].
- H+ + NADPH + trans-hep-2-enoyl-[acyl-carrier protein] -> Heptanoyl-ACP (n-C7:0ACP) + NADP+ in the cytoplasm. enoyl-[acyl-carrier-protein] reductase (NADPH) (n-C7:0) (EC 1.3.1.10), encoded by COBRAProtein258 [EV45_RS21800].
- H+ + NADPH + trans-pent-2-enoyl-[acyl-carrier protein] -> NADP+ + Pentanoyl-ACP (n-C5:0ACP) in the cytoplasm. enoyl-[acyl-carrier-protein] reductase (NADPH) (n-C5:0) (EC 1.3.1.10), encoded by COBRAProtein258 [EV45_RS21800].
- Ante-isoheptadecanoyl-phosphate (ante-iso-C17:0) + Glycerol 3-phosphate -> 1-ante-isoheptadecanoyl-sn-glycerol 3-phosphate + H+ + Phosphate in the cytoplasm. acyl-phosphate:glycerol-3-phosphate acyltransferase (ante-iso-C17:0), no gene assigned.
- 1-ante-isoheptadecanoyl-sn-glycerol 3-phosphate + Ante-isoheptadecanoyl-ACP (ante-iso-C17:0ACP) -> acyl carrier protein + 1,2-diante-isoheptadecanoyl-sn-glycerol 3-phosphate in the cytoplasm. 1-heptadecanoyl-sn-glycerol 3-phosphate O-acyltransferase (ante-iso-C17:0) (EC 2.3.1.51), encoded by COBRAProtein523 [EV45_RS01645] or COBRAProtein524 [EV45_RS14180] or COBRAProtein526 [EV45_RS12655] or COBRAProtein526 [EV45_RS12655] or COBRAProtein527 [EV45_RS18590] or COBRAProtein526 [EV45_RS12655].
- CTP + H+ + 1,2-diante-isoheptadecanoyl-sn-glycerol 3-phosphate -> CDP-1,2-diante-isoheptadecanoylglycerol + Diphosphate in the cytoplasm. CDP-diacylglycerol synthetase (ante-iso-C17:0) (EC 2.7.7.41), encoded by COBRAProtein532 [EV45_RS07805].
- CDP-1,2-diante-isoheptadecanoylglycerol + Phosphatidylglycerol (diante-isoheptadecanoyl, ante-iso-C17:0) -> cardiolipin (ante-isotetraheptadecanoyl, ante-iso-C17:0) + CMP + H+ in the cytoplasm. cardiolipin synthase II (ante-iso-C17:0) (EC 2.7.8.5), encoded by COBRAProtein531 [EV45_RS18320].
- CDP-1,2-diante-isoheptadecanoylglycerol + Glycerol 3-phosphate -> CMP + H+ + Phosphatidylglycerophosphate (diante-isoheptadecanoyl, ante-iso-C17:0) in the cytoplasm. Phosphatidylglycerol synthase (ante-iso-C17:0) (EC 2.7.8.5), encoded by COBRAProtein540 [EV45_RS09030].
- CDP-1,2-diante-isoheptadecanoylglycerol + myo-Inositol -> CMP + H+ + phosphatidylinositol (diante-isoheptadecanoyl, ante-iso-C17:0) in the cytoplasm. Phosphatidylinositol synthase (ante-iso-C17:0), encoded by COBRAProtein541 [EV45_RS22935].
- CDP-1,2-diante-isoheptadecanoylglycerol + L-Serine -> CMP + H+ + phosphatidylserine (diante-isoheptadecanoyl, ante-iso-C17:0) in the cytoplasm. Phosphatidylserine syntase (ante-iso-C17:0) (EC 2.7.8.8), encoded by COBRAProtein543 [EV45_RS22560].
- H+ + phosphatidylserine (diante-isoheptadecanoyl, ante-iso-C17:0) -> CO2 + phosphatidylethanolamine (diante-isoheptadecanoyl, ante-iso-C17:0) in the cytoplasm. Phosphatidylserine decarboxylase (ante-iso-C17:0) (EC 4.1.1.65), encoded by COBRAProtein542 [EV45_RS22565].
- H2O + 1,2-diante-isoheptadecanoyl-sn-glycerol 3-phosphate -> 1,2-Diacyl-sn-glycerol (diante-isoheptadecanoyl, ante-iso-C17:0) + Phosphate in the cytoplasm. Phosphatidate phosphatase (ante-iso-C17:0) (EC 3.1.3.4), no gene assigned.
- 1,2-Diacyl-sn-glycerol (diante-isoheptadecanoyl, ante-iso-C17:0) + Ante-isoheptadecanoyl-ACP (ante-iso-C17:0ACP) -> acyl carrier protein + Triacylglycerol (triante-isoheptadecanoyl, ante-iso-C17:0) in the cytoplasm. Triacylglycerol synthase (ante-iso-C17:0) (EC 2.3.1.20), no gene assigned.
- Ante-isoheptadecanoyl-phosphate (ante-iso-C17:0) + H2O -> Ante-isoheptadecanoate (ante-iso-C17:0) + 2 H+ + Phosphate in the cytoplasm. acylphosphatase (ante-iso-C17:0) (EC 3.6.1.7), encoded by COBRAProtein529 [EV45_RS30670].
- H+ + NADPH + trans-ante-isoheptadec-2-enoyl-[acyl-carrier protein] -> Ante-isoheptadecanoyl-ACP (ante-iso-C17:0ACP) + NADP+ in the cytoplasm. enoyl-[acyl-carrier-protein] reductase (NADPH) (ante-iso-C17:0) (EC 1.3.1.10), encoded by COBRAProtein258 [EV45_RS21800].
- Ante-isopentadecanoyl-ACP (ante-iso-C15:0ACP) + H+ + Phosphate -> acyl carrier protein + Ante-isopentadecanoyl-phosphate (ante-iso-C15:0) in the cytoplasm. acyl-(acyl carrier protein):phosphate acyltransferase (ante-iso-C15:0), no gene assigned.
- Ante-isopentadecanoyl-phosphate (ante-iso-C15:0) + Glycerol 3-phosphate -> 1-ante-isopentadecanoyl-sn-glycerol 3-phosphate + H+ + Phosphate in the cytoplasm. acyl-phosphate:glycerol-3-phosphate acyltransferase (ante-iso-C15:0), no gene assigned.
- 1-ante-isopentadecanoyl-sn-glycerol 3-phosphate + Ante-isopentadecanoyl-ACP (ante-iso-C15:0ACP) -> acyl carrier protein + 1,2-diante-isopentadecanoyl-sn-glycerol 3-phosphate in the cytoplasm. 1-pentadecanoyl-sn-glycerol 3-phosphate O-acyltransferase (ante-iso-C15:0) (EC 2.3.1.51), encoded by COBRAProtein523 [EV45_RS01645] or COBRAProtein524 [EV45_RS14180] or COBRAProtein526 [EV45_RS12655] or COBRAProtein526 [EV45_RS12655] or COBRAProtein527 [EV45_RS18590] or COBRAProtein526 [EV45_RS12655].
- CTP + H+ + 1,2-diante-isopentadecanoyl-sn-glycerol 3-phosphate -> CDP-1,2-diante-isopentadecanoylglycerol + Diphosphate in the cytoplasm. CDP-diacylglycerol synthetase (ante-iso-C15:0) (EC 2.7.7.41), encoded by COBRAProtein532 [EV45_RS07805].
- CDP-1,2-diante-isopentadecanoylglycerol + Phosphatidylglycerol (diante-isopentadecanoyl, ante-iso-C15:0) -> cardiolipin (ante-isotetrapentadecanoyl, ante-iso-C15:0) + CMP + H+ in the cytoplasm. cardiolipin synthase II (ante-iso-C15:0) (EC 2.7.8.5), encoded by COBRAProtein531 [EV45_RS18320].
- CDP-1,2-diante-isopentadecanoylglycerol + Glycerol 3-phosphate -> CMP + H+ + Phosphatidylglycerophosphate (diante-isopentadecanoyl, ante-iso-C15:0) in the cytoplasm. Phosphatidylglycerol synthase (ante-iso-C15:0) (EC 2.7.8.5), encoded by COBRAProtein540 [EV45_RS09030].
- CDP-1,2-diante-isopentadecanoylglycerol + myo-Inositol -> CMP + H+ + phosphatidylinositol (diante-isopentadecanoyl, ante-iso-C15:0) in the cytoplasm. Phosphatidylinositol synthase (ante-iso-C15:0), encoded by COBRAProtein541 [EV45_RS22935].
- CDP-1,2-diante-isopentadecanoylglycerol + L-Serine -> CMP + H+ + phosphatidylserine (diante-isopentadecanoyl, ante-iso-C15:0) in the cytoplasm. Phosphatidylserine syntase (ante-iso-C15:0) (EC 2.7.8.8), encoded by COBRAProtein543 [EV45_RS22560].
- H+ + phosphatidylserine (diante-isopentadecanoyl, ante-iso-C15:0) -> CO2 + phosphatidylethanolamine (diante-isopentadecanoyl, ante-iso-C15:0) in the cytoplasm. Phosphatidylserine decarboxylase (ante-iso-C15:0) (EC 4.1.1.65), encoded by COBRAProtein542 [EV45_RS22565].
- H2O + 1,2-diante-isopentadecanoyl-sn-glycerol 3-phosphate -> 1,2-Diacyl-sn-glycerol (diante-isopentadecanoyl, ante-iso-C15:0) + Phosphate in the cytoplasm. Phosphatidate phosphatase (ante-iso-C15:0) (EC 3.1.3.4), no gene assigned.
- 1,2-Diacyl-sn-glycerol (diante-isopentadecanoyl, ante-iso-C15:0) + Ante-isopentadecanoyl-ACP (ante-iso-C15:0ACP) -> acyl carrier protein + Triacylglycerol (triante-isopentadecanoyl, ante-iso-C15:0) in the cytoplasm. Triacylglycerol synthase (ante-iso-C15:0) (EC 2.3.1.20), no gene assigned.
- Ante-isopentadecanoyl-phosphate (ante-iso-C15:0) + H2O -> Ante-isopentadecanoate (ante-iso-C15:0) + 2 H+ + Phosphate in the cytoplasm. acylphosphatase (ante-iso-C15:0) (EC 3.6.1.7), encoded by COBRAProtein529 [EV45_RS30670].
- H+ + NADPH + trans-ante-isopentadec-2-enoyl-[acyl-carrier protein] -> Ante-isopentadecanoyl-ACP (ante-iso-C15:0ACP) + NADP+ in the cytoplasm. enoyl-[acyl-carrier-protein] reductase (NADPH) (ante-iso-C15:0) (EC 1.3.1.10), encoded by COBRAProtein258 [EV45_RS21800].
- H+ + NADPH + trans-ante-isotridec-2-enoyl-[acyl-carrier protein] -> Ante-isotridecanoyl-ACP (ante-iso-C13:0ACP) + NADP+ in the cytoplasm. enoyl-[acyl-carrier-protein] reductase (NADPH) (ante-iso-C13:0) (EC 1.3.1.10), encoded by COBRAProtein258 [EV45_RS21800].
- H+ + NADPH + trans-ante-isoundec-2-enoyl-[acyl-carrier protein] -> Ante-isoundecanoyl-ACP (ante-iso-C11:0ACP) + NADP+ in the cytoplasm. enoyl-[acyl-carrier-protein] reductase (NADPH) (ante-iso-C11:0) (EC 1.3.1.10), encoded by COBRAProtein258 [EV45_RS21800].
- H+ + NADPH + trans-ante-isonon-2-enoyl-[acyl-carrier protein] -> Ante-isononanoyl-ACP (ante-iso-C9:0ACP) + NADP+ in the cytoplasm. enoyl-[acyl-carrier-protein] reductase (NADPH) (ante-iso-C9:0) (EC 1.3.1.10), encoded by COBRAProtein258 [EV45_RS21800].
- H+ + NADPH + trans-ante-isohep-2-enoyl-[acyl-carrier protein] -> Ante-isoheptanoyl-ACP (ante-iso-C7:0ACP) + NADP+ in the cytoplasm. enoyl-[acyl-carrier-protein] reductase (NADPH) (ante-iso-C7:0) (EC 1.3.1.10), encoded by COBRAProtein258 [EV45_RS21800].
- H+ + Isobutyryl-ACP (iso-C4:0ACP) + Malonyl-[acyl-carrier protein] -> 3-Oxoisohexanoyl-[acyl-carrier protein] + acyl carrier protein + CO2 in the cytoplasm. 3-oxoacyl-[acyl-carrier-protein] synthase (iso-C6:0) (EC 2.3.1.41), encoded by COBRAProtein1203 [EV45_RS27010] or COBRAProtein1203 [EV45_RS27010] or COBRAProtein1203 [EV45_RS27010].
- 3-Oxoisohexanoyl-[acyl-carrier protein] + H+ + NADPH <-> (R)-3-Hydroxyisohexanoyl-[acyl-carrier protein] + NADP+ in the cytoplasm. 3-oxoacyl-[acyl-carrier-protein] reductase (iso-C6:0) (EC 1.1.1.100), encoded by COBRAProtein253 [EV45_RS21805] or COBRAProtein251 [EV45_RS17215] or COBRAProtein255 [EV45_RS18765] or COBRAProtein255 [EV45_RS18765] or COBRAProtein254 [EV45_RS01065] or COBRAProtein256 [EV45_RS28765] or COBRAProtein256 [EV45_RS28765] or COBRAProtein256 [EV45_RS28765].
- (R)-3-Hydroxyisohexanoyl-[acyl-carrier protein] -> H2O + trans-isohex-2-enoyl-[acyl-carrier protein] in the cytoplasm. 3-hydroxyacyl-[acyl-carrier-protein] dehydratase (iso-C6:0) (EC 4.2.1.58), no gene assigned.
- H+ + NADH + trans-isohex-2-enoyl-[acyl-carrier protein] -> Isohexanoyl-ACP (iso-C6:0ACP) + NAD+ in the cytoplasm. enoyl-[acyl-carrier-protein] reductase (NADH) (iso-C6:0) (EC 1.3.1.9), encoded by COBRAProtein258 [EV45_RS21800].
- H+ + Isohexanoyl-ACP (iso-C6:0ACP) + Malonyl-[acyl-carrier protein] -> 3-Oxoisooctanoyl-[acyl-carrier protein] + acyl carrier protein + CO2 in the cytoplasm. 3-oxoacyl-[acyl-carrier-protein] synthase (iso-C8:0) (EC 2.3.1.41), encoded by COBRAProtein1203 [EV45_RS27010] or COBRAProtein1203 [EV45_RS27010] or COBRAProtein1203 [EV45_RS27010].
- 3-Oxoisooctanoyl-[acyl-carrier protein] + H+ + NADPH <-> (R)-3-Hydroxyisooctanoyl-[acyl-carrier protein] + NADP+ in the cytoplasm. 3-oxoacyl-[acyl-carrier-protein] reductase (iso-C8:0) (EC 1.1.1.100), encoded by COBRAProtein253 [EV45_RS21805] or COBRAProtein251 [EV45_RS17215] or COBRAProtein255 [EV45_RS18765] or COBRAProtein255 [EV45_RS18765] or COBRAProtein254 [EV45_RS01065] or COBRAProtein256 [EV45_RS28765] or COBRAProtein256 [EV45_RS28765] or COBRAProtein256 [EV45_RS28765].
- (R)-3-Hydroxyisooctanoyl-[acyl-carrier protein] -> H2O + trans-isooct-2-enoyl-[acyl-carrier protein] in the cytoplasm. 3-hydroxyacyl-[acyl-carrier-protein] dehydratase (iso-C8:0) (EC 4.2.1.58), no gene assigned.
- H+ + NADH + trans-isooct-2-enoyl-[acyl-carrier protein] -> Isooctanoyl-ACP (iso-C8:0ACP) + NAD+ in the cytoplasm. enoyl-[acyl-carrier-protein] reductase (NADH) (iso-C8:0) (EC 1.3.1.9), encoded by COBRAProtein258 [EV45_RS21800].
- H+ + Isooctanoyl-ACP (iso-C8:0ACP) + Malonyl-[acyl-carrier protein] -> 3-Oxoisodecanoyl-[acyl-carrier protein] + acyl carrier protein + CO2 in the cytoplasm. 3-oxoacyl-[acyl-carrier-protein] synthase (iso-C10:0) (EC 2.3.1.41), encoded by COBRAProtein1203 [EV45_RS27010] or COBRAProtein1203 [EV45_RS27010] or COBRAProtein1203 [EV45_RS27010].
- 3-Oxoisodecanoyl-[acyl-carrier protein] + H+ + NADPH <-> (R)-3-Hydroxyisodecanoyl-[acyl-carrier protein] + NADP+ in the cytoplasm. 3-oxoacyl-[acyl-carrier-protein] reductase (iso-C10:0) (EC 1.1.1.100), encoded by COBRAProtein253 [EV45_RS21805] or COBRAProtein251 [EV45_RS17215] or COBRAProtein255 [EV45_RS18765] or COBRAProtein255 [EV45_RS18765] or COBRAProtein254 [EV45_RS01065] or COBRAProtein256 [EV45_RS28765] or COBRAProtein256 [EV45_RS28765] or COBRAProtein256 [EV45_RS28765].
- (R)-3-Hydroxyisodecanoyl-[acyl-carrier protein] -> H2O + trans-isodec-2-enoyl-[acyl-carrier protein] in the cytoplasm. 3-hydroxyacyl-[acyl-carrier-protein] dehydratase (iso-C10:0) (EC 4.2.1.58), no gene assigned.
- H+ + NADH + trans-isodec-2-enoyl-[acyl-carrier protein] -> Isodecanoyl-ACP (iso-C10:0ACP) + NAD+ in the cytoplasm. enoyl-[acyl-carrier-protein] reductase (NADH) (iso-C10:0) (EC 1.3.1.9), encoded by COBRAProtein258 [EV45_RS21800].
- H+ + Isodecanoyl-ACP (iso-C10:0ACP) + Malonyl-[acyl-carrier protein] -> 3-Oxoisododecanoyl-[acyl-carrier protein] + acyl carrier protein + CO2 in the cytoplasm. 3-oxoacyl-[acyl-carrier-protein] synthase (iso-C12:0) (EC 2.3.1.41), encoded by COBRAProtein1203 [EV45_RS27010] or COBRAProtein1203 [EV45_RS27010] or COBRAProtein1203 [EV45_RS27010].
- 3-Oxoisododecanoyl-[acyl-carrier protein] + H+ + NADPH <-> (R)-3-Hydroxyisododecanoyl-[acyl-carrier protein] + NADP+ in the cytoplasm. 3-oxoacyl-[acyl-carrier-protein] reductase (iso-C12:0) (EC 1.1.1.100), encoded by COBRAProtein253 [EV45_RS21805] or COBRAProtein251 [EV45_RS17215] or COBRAProtein255 [EV45_RS18765] or COBRAProtein255 [EV45_RS18765] or COBRAProtein254 [EV45_RS01065] or COBRAProtein256 [EV45_RS28765] or COBRAProtein256 [EV45_RS28765] or COBRAProtein256 [EV45_RS28765].
- (R)-3-Hydroxyisododecanoyl-[acyl-carrier protein] -> H2O + trans-isododec-2-enoyl-[acyl-carrier protein] in the cytoplasm. 3-hydroxyacyl-[acyl-carrier-protein] dehydratase (iso-C12:0) (EC 4.2.1.58), no gene assigned.
- H+ + NADH + trans-isododec-2-enoyl-[acyl-carrier protein] -> Isododecanoyl-ACP (iso-C12:0ACP) + NAD+ in the cytoplasm. enoyl-[acyl-carrier-protein] reductase (NADH) (iso-C12:0) (EC 1.3.1.9), encoded by COBRAProtein258 [EV45_RS21800].
- H+ + Isododecanoyl-ACP (iso-C12:0ACP) + Malonyl-[acyl-carrier protein] -> 3-Oxoisotetradecanoyl-[acyl-carrier protein] + acyl carrier protein + CO2 in the cytoplasm. 3-oxoacyl-[acyl-carrier-protein] synthase (iso-C14:0) (EC 2.3.1.41), encoded by COBRAProtein1203 [EV45_RS27010] or COBRAProtein1203 [EV45_RS27010] or COBRAProtein1203 [EV45_RS27010].
- 3-Oxoisotetradecanoyl-[acyl-carrier protein] + H+ + NADPH <-> (R)-3-Hydroxyisotetradecanoyl-[acyl-carrier protein] + NADP+ in the cytoplasm. 3-oxoacyl-[acyl-carrier-protein] reductase (iso-C14:0) (EC 1.1.1.100), encoded by COBRAProtein253 [EV45_RS21805] or COBRAProtein251 [EV45_RS17215] or COBRAProtein255 [EV45_RS18765] or COBRAProtein255 [EV45_RS18765] or COBRAProtein254 [EV45_RS01065] or COBRAProtein256 [EV45_RS28765] or COBRAProtein256 [EV45_RS28765] or COBRAProtein256 [EV45_RS28765].
- (R)-3-Hydroxyisotetradecanoyl-[acyl-carrier protein] -> H2O + trans-isoetradec-2-enoyl-[acyl-carrier protein] in the cytoplasm. 3-hydroxyacyl-[acyl-carrier-protein] dehydratase (iso-C14:0) (EC 4.2.1.58), no gene assigned.